AGORA2 Escherichia coli MS 21 1: Terpenoid backbone biosynthesis
Organism: Escherichia coli MS 21 1
20 reactions and 16 genes.

1. 1-deoxy-D-xylulose 5-phosphate synthase (DXPS), EC 4.1.3.37
   Glyceraldehyde 3-phosphate + H+ + Pyruvate => CO2 + 1-deoxy-D-xylulose 5-phosphate  (cytosol)
   Genes: 749527.3.1868.peg

2. 1-deoxy-D-xylulose reductoisomerase, reversible (DXPRIr), EC 1.1.1.267
   1-deoxy-D-xylulose 5-phosphate + H+ + NADPH <=> 2-C-methyl-D-erythritol 4-phosphate + NADP+  (cytosol)
   Genes: HMPREF9530_RS10295 or WP_000811923.1

3. 2-C-methyl-D-erythritol 4-phosphate cytidylyltransferase (MEPCT), EC 2.7.7.60
   2-C-methyl-D-erythritol 4-phosphate + CTP + H+ => 4-(cytidine 5-diphospho)-2-C-methyl-D-erythritol + Diphosphate  (cytosol)
   Genes: WP_000246132.1 or HMPREF9530_RS00180

4. 4-(cytidine 5-diphospho)-2-C-methyl-D-erythritol kinase (CDPMEK), EC 2.7.1.148
   4-(cytidine 5-diphospho)-2-C-methyl-D-erythritol + ATP => 2-phospho-4-(cytidine 5-diphospho)-2-C-methyl-D-erythritol + ADP + H+  (cytosol)
   Genes: HMPREF9530_RS06415

5. 2-C-methyl-D-erythritol 2,4-cyclodiphosphate synthase (MECDPS), EC 4.6.1.12
   2-phospho-4-(cytidine 5-diphospho)-2-C-methyl-D-erythritol => 2-C-methyl-D-erythritol 2,4-cyclodiphosphate + CMP  (cytosol)
   Genes: HMPREF9530_RS00185 or WP_001219242.1

6. 2C-methyl-D-erythritol 2,4 cyclodiphosphate dehydratase (MECDPDH2), EC 1.17.7.1
   2-C-methyl-D-erythritol 2,4-cyclodiphosphate + NADH => 1-hydroxy-2-methyl-2-(E)-butenyl 4-diphosphate + H2O + NAD+  (cytosol)
   Genes: HMPREF9530_RS03740

7. 1-hydroxy-2-methyl-2-(E)-butenyl 4-diphosphate reductase (dmpp) (DMPPS), EC 1.17.1.2
   1-hydroxy-2-methyl-2-(E)-butenyl 4-diphosphate + H+ + NADH => Dimethylallyl diphosphate + H2O + NAD+  (cytosol)
   Genes: HMPREF9530_RS06875 or WP_001166395.1

8. Dimethylallyl-diphosphate:aspulvinone-E dimethylallyltransferase (DMADPMAT)
   Aspulvinone E + 2 Dimethylallyl diphosphate <=> Aspulvinone H + 2 Diphosphate  (cytosol)
   Genes: HMPREF9530_RS11865

9. 4-hydroxy-3-methylbut-2-enyl diphosphate reductase (NADP), reversible (DMPPS2r), EC 1.17.1.2
   1-hydroxy-2-methyl-2-(E)-butenyl 4-diphosphate + H+ + NADPH <=> Dimethylallyl diphosphate + H2O + NADP+  (cytosol)
   Genes: HMPREF9530_RS06875 or WP_001166395.1

10. dimethylallyl-diphosphate:leachianone-G 2-dimethylallyltransferase (LCNGDMAT)
   Dimethylallyl diphosphate + Leachianone G <=> Diphosphate + Sophoraflavanone G  (cytosol)
   Genes: HMPREF9530_RS02000

11. dimethylallyl-diphosphate:naringenin 8-dimethylallyltransferase (NGNDMAT)
   Dimethylallyl diphosphate + Naringenin <=> Flavaprenin + Diphosphate  (cytosol)
   Genes: HMPREF9530_RS11095

12. 1-hydroxy-2-methyl-2-(E)-butenyl 4-diphosphate reductase (ipdp) (IPDPS), EC 1.17.1.2
   1-hydroxy-2-methyl-2-(E)-butenyl 4-diphosphate + H+ + NADH => H2O + Isopentenyl diphosphate + NAD+  (cytosol)
   Genes: WP_001166395.1 or HMPREF9530_RS06875

13. geranylgeranyltranstransferase (GGTT), EC 2.5.1.81
   2-trans,6-trans,10-trans-geranylgeranyl diphosphate(3-) + Isopentenyl diphosphate => all-trans-Pentaprenyl diphosphate + Diphosphate  (cytosol)
   Genes: HMPREF9530_RS12175

14. trans-pentaprenyltranstransferase (PPTT), EC 2.5.1.90
   Isopentenyl diphosphate + all-trans-Pentaprenyl diphosphate => all-trans-Hexaprenyl diphosphate + Diphosphate  (cytosol)
   Genes: HMPREF9530_RS12175

15. trans-hexaprenyltranstransferase (HEXTT), EC 2.5.1.30
   all-trans-Hexaprenyl diphosphate + Isopentenyl diphosphate => all-trans-Heptaprenyl diphosphate + Diphosphate  (cytosol)
   Genes: HMPREF9530_RS12175

16. all-trans-Heptaprenyltransferase (HETT), EC 2.5.1.90
   all-trans-Heptaprenyl diphosphate + Isopentenyl diphosphate => all-trans-Octaprenyl diphosphate + Diphosphate  (cytosol)
   Genes: HMPREF9530_RS12175

17. prenyl transferase (PREN), EC 2.5.1.30
   Farnesyl diphosphate + 4 Isopentenyl diphosphate => all-trans-Heptaprenyl diphosphate + 4 Diphosphate  (cytosol)

18. isopentenyl-diphosphateNAD(P)+ oxidoreductase (IPDPS2), EC 1.17.1.2
   1-hydroxy-2-methyl-2-(E)-butenyl 4-diphosphate + H+ + NADPH => H2O + Isopentenyl diphosphate + NADP+  (cytosol)
   Genes: WP_001166395.1 or HMPREF9530_RS06875

19. S-prenyl-L-cysteine:oxygen oxidoreductase (PCYSOR)
   H2O + O2 + Prenyl-L-cysteine => L-cysteine + Hydrogen peroxide + Prenal  (cytosol)
   Genes: WP_001295196.1

20. solanesyl-diphosphate:4-hydroxybenzoate nonaprenyltransferase (SDPNPT)
   4-hydroxybenzoate + all-trans-Nonaprenyl diphosphate; solanesyl diphosphate <=> Nonaprenyl-4-hydroxybenzoate + Diphosphate  (cytosol)
   Genes: HMPREF9530_RS11865

Genes: HMPREF9530_RS06415, HMPREF9530_RS11865, HMPREF9530_RS06875, WP_001166395.1, HMPREF9530_RS10295, WP_000811923.1, 749527.3.1868.peg, HMPREF9530_RS12175, HMPREF9530_RS02000, HMPREF9530_RS03740, HMPREF9530_RS00185, WP_001219242.1, WP_000246132.1, HMPREF9530_RS00180, HMPREF9530_RS11095, WP_001295196.1